Nucleotide metabolism - Thiothrix litoralis
KEGG pathway tlo01232
Organism: Thiothrix litoralis (Prokaryotes > Bacteria > other Gammaproteobacteria > Thiothrix)
Derived from the reference map by orthology, which does not show that the pathway is active here.
Only part of this genome's gene assignments is listed here.
Class: Pathway map

Deoxyribonucleotide biosynthesis, ADP/GDP/CDP/UDP => dATP/dGTP/dCTP/dUTP (module M00053, complete in this genome)
1. ADP => dADP. dADP + Thioredoxin disulfide + H2O <=> Thioredoxin + ADP (R02017, EC 1.17.4.1). Catalysed by ribonucleoside-diphosphate reductase alpha chain: J9253_14935; ribonucleoside-diphosphate reductase beta chain: J9253_14915.
2. dADP <=> dATP. ATP + dADP <=> ADP + dATP (R01137, EC 2.7.4.6). Catalysed by nucleoside-diphosphate kinase: ndk (J9253_02965).
3. New starting compound: GDP => dGDP. dGDP + Thioredoxin disulfide + H2O <=> GDP + Thioredoxin (R02019, EC 1.17.4.1). Catalysed by ribonucleoside-diphosphate reductase alpha chain: J9253_14935; ribonucleoside-diphosphate reductase beta chain: J9253_14915.
4. dGDP <=> dGTP. ATP + dGDP <=> ADP + dGTP (R01857, EC 2.7.4.6). Catalysed by nucleoside-diphosphate kinase: ndk.
5. New starting compound: CDP => dCDP. dCDP + Thioredoxin disulfide + H2O <=> Thioredoxin + CDP (R02024, EC 1.17.4.1). Catalysed by ribonucleoside-diphosphate reductase alpha chain: J9253_14935; ribonucleoside-diphosphate reductase beta chain: J9253_14915.
6. dCDP <=> dCTP. ATP + dCDP <=> ADP + dCTP (R02326, EC 2.7.4.6). Catalysed by nucleoside-diphosphate kinase: ndk.
7. New starting compound: UDP <=> dUDP. dUDP + Thioredoxin disulfide + H2O <=> Thioredoxin + UDP (R02018, EC 1.17.4.1). Catalysed by ribonucleoside-diphosphate reductase alpha chain: J9253_14935; ribonucleoside-diphosphate reductase beta chain: J9253_14915.
8. dUDP <=> dUTP. ATP + dUDP <=> ADP + dUTP (R02331, EC 2.7.4.6). Catalysed by nucleoside-diphosphate kinase: ndk.

Pyrimidine deoxyribonucleotide biosynthesis, UDP => dTTP (module M00938, complete in this genome)
1. UDP <=> dUDP. Reaction R02018 (J9253_14935, J9253_14915), as in step 7 of module M00053.
2. dUDP <=> dUTP. Reaction R02331 (ndk), as in step 8 of module M00053.
3. dUTP => dUMP. dUTP + H2O <=> dUMP + Diphosphate (R02100, EC 3.6.1.23). Catalysed by dUTP diphosphatase: dut (J9253_04850).
4. dUMP => dTMP. dUMP + 5,10-Methylenetetrahydrofolate <=> Dihydrofolate + dTMP (R02101, EC 2.1.1.45). Catalysed by thymidylate synthase: J9253_06325, J9253_20435.
5. dTMP => dTDP. ATP + dTMP <=> ADP + dTDP (R02094, EC 2.7.4.9). Catalysed by dTMP kinase: J9253_05365.
6. dTDP <=> dTTP. ATP + dTDP <=> ADP + dTTP (R02093, EC 2.7.4.6). Catalysed by nucleoside-diphosphate kinase: ndk.

Guanine ribonucleotide biosynthesis, IMP => GDP,GTP (module M00050, complete in this genome)
1. IMP => Xanthosine 5'-phosphate. IMP + NAD+ + H2O <=> Xanthosine 5'-phosphate + NADH + H+ (R01130, EC 1.1.1.205). Catalysed by IMP dehydrogenase: guaB (J9253_04230).
2. Xanthosine 5'-phosphate => GMP. ATP + Xanthosine 5'-phosphate + Ammonia <=> AMP + Diphosphate + GMP (R01230, EC 6.3.5.2). Catalysed by GMP synthase (glutamine-hydrolysing): guaA (J9253_04235). Alternatively: ATP + Xanthosine 5'-phosphate + L-Glutamine + H2O <=> AMP + Diphosphate + GMP + L-Glutamate (R01231, EC 6.3.5.2). Catalysed by GMP synthase (glutamine-hydrolysing): guaA.
3. GMP <=> GDP. ATP + GMP <=> ADP + GDP (R00332, EC 2.7.4.8). Catalysed by guanylate kinase: gmk (J9253_13970).
4. GDP <=> GTP. ATP + GDP <=> ADP + GTP (R00330, EC 2.7.4.6). Catalysed by nucleoside-diphosphate kinase: ndk.

Pyrimidine ribonucleotide biosynthesis, UMP => UDP/UTP,CDP/CTP (module M00052, complete in this genome)
1. UMP <=> UDP. ATP + UMP <=> ADP + UDP (R00158, EC 2.7.4.22). Catalysed by uridylate kinase: J9253_10505.
2. UDP <=> UTP. ATP + UDP <=> ADP + UTP (R00156, EC 2.7.4.6). Catalysed by nucleoside-diphosphate kinase: ndk.
3. UTP => CTP. ATP + UTP + Ammonia <=> ADP + Orthophosphate + CTP (R00571, EC 6.3.4.2). Catalysed by CTP synthase: J9253_02305. Alternatively: ATP + UTP + L-Glutamine + H2O <=> ADP + Orthophosphate + CTP + L-Glutamate (R00573, EC 6.3.4.2). Catalysed by CTP synthase: J9253_02305.
4. CTP <=> CDP. ATP + CDP <=> ADP + CTP (R00570, EC 2.7.4.6). Catalysed by nucleoside-diphosphate kinase: ndk.

Adenine ribonucleotide degradation, AMP => Urate (module M00958, complete in this genome)
1. AMP => IMP. Reaction R00181.
2. IMP => Inosine. IMP + H2O <=> Inosine + Orthophosphate (R01126, EC 3.1.3.5, 3.1.3.-). Catalysed by 5'/3'-nucleotidase: surE (J9253_19420); GMP/IMP 5'-nucleotidase: yrfG (J9253_15380).
3. From the substrate of step 1: AMP => Adenosine. AMP + H2O <=> Adenosine + Orthophosphate (R00183, EC 3.1.3.5). Catalysed by 5'/3'-nucleotidase: surE.
4. Adenosine => Inosine. Adenosine + H2O <=> Inosine + Ammonia (R01560, EC 3.5.4.4). Catalysed by purine-nucleoside/S-methyl-5'-thioadenosine phosphorylase / adenosine deaminase: pgeF (J9253_02445).
5. Inosine <=> Hypoxanthine. Inosine + Orthophosphate <=> Hypoxanthine + alpha-D-Ribose 1-phosphate (R01863, EC 2.4.2.1). Catalysed by purine-nucleoside/S-methyl-5'-thioadenosine phosphorylase / adenosine deaminase: pgeF; purine/pyrimidine-nucleoside phosphorylase: J9253_09670.
6. Hypoxanthine => Xanthine. Hypoxanthine + NAD+ + H2O <=> Xanthine + NADH + H+ (R01768, EC 1.17.1.4). Catalysed by xanthine dehydrogenase small subunit: xdhA (J9253_12885); xanthine dehydrogenase large subunit: xdhB (J9253_12880).
7. Xanthine => Urate. Xanthine + NAD+ + H2O <=> Urate + NADH + H+ (R02103, EC 1.17.1.4). Catalysed by xanthine dehydrogenase small subunit: xdhA; xanthine dehydrogenase large subunit: xdhB.

Adenine ribonucleotide biosynthesis, IMP => ADP,ATP (module M00049, complete in this genome)
1. IMP => N6-(1,2-Dicarboxyethyl)-AMP. GTP + IMP + L-Aspartate <=> GDP + Orthophosphate + N6-(1,2-Dicarboxyethyl)-AMP (R01135, EC 6.3.4.4). Catalysed by adenylosuccinate synthase: J9253_05665.
2. N6-(1,2-Dicarboxyethyl)-AMP => AMP. N6-(1,2-Dicarboxyethyl)-AMP <=> Fumarate + AMP (R01083, EC 4.3.2.2). Catalysed by adenylosuccinate lyase: purB (J9253_10090).
3. AMP <=> ADP. ATP + AMP <=> 2 ADP (R00127, EC 2.7.4.3). Catalysed by adenylate kinase: adk (J9253_18130).
4. ADP <=> ATP. ATP + NDP <=> ADP + Nucleoside triphosphate (R00331, EC 2.7.4.6). Catalysed by nucleoside-diphosphate kinase: ndk.

Guanine ribonucleotide degradation, GMP => Urate (module M00959, complete in this genome)
1. GMP => Guanosine. GMP + H2O <=> Guanosine + Orthophosphate (R01227, EC 3.1.3.5, 3.1.3.-). Catalysed by 5'/3'-nucleotidase: surE; GMP/IMP 5'-nucleotidase: yrfG.
2. Guanosine <=> Guanine. Guanosine + Orthophosphate <=> Guanine + alpha-D-Ribose 1-phosphate (R02147, EC 2.4.2.1). Catalysed by purine-nucleoside/S-methyl-5'-thioadenosine phosphorylase / adenosine deaminase: pgeF; purine/pyrimidine-nucleoside phosphorylase: J9253_09670.
3. Guanine => Xanthine. Guanine + H2O <=> Xanthine + Ammonia (R01676, EC 3.5.4.3). Catalysed by guanine deaminase: guaD (J9253_12890).
4. Xanthine => Urate. Reaction R02103 (xdhA, xdhB), as in step 7 of module M00958.

Further reactions
  Hypoxanthine => IMP. IMP + Diphosphate <=> Hypoxanthine + 5-Phospho-alpha-D-ribose 1-diphosphate (R01132, EC 2.4.2.8). Catalysed by hypoxanthine phosphoribosyltransferase: J9253_03370.
  dGTP => Deoxyguanosine. dGTP + H2O <=> Deoxyguanosine + Triphosphate (R01856, EC 3.1.5.1). Catalysed by dGTPase: J9253_09530.
  dGMP => Deoxyguanosine. dGMP + H2O <=> Deoxyguanosine + Orthophosphate (R01968, EC 3.1.3.5). Catalysed by 5'/3'-nucleotidase: surE.
  Guanine => GMP. GMP + Diphosphate <=> Guanine + 5-Phospho-alpha-D-ribose 1-diphosphate (R01229, EC 2.4.2.8). Catalysed by hypoxanthine phosphoribosyltransferase: J9253_03370.
  dGMP <=> dGDP. ATP + dGMP <=> ADP + dGDP (R02090, EC 2.7.4.8). Catalysed by guanylate kinase: gmk.
  Uracil => UMP. UMP + Diphosphate <=> Uracil + 5-Phospho-alpha-D-ribose 1-diphosphate (R00966, EC 2.4.2.9). Catalysed by pyrimidine operon attenuation protein / uracil phosphoribosyltransferase: pyrR (J9253_14480).
  UMP => Uridine. UMP + H2O <=> Uridine + Orthophosphate (R00963, EC 3.1.3.5). Catalysed by 5'/3'-nucleotidase: surE.
  Uridine <=> Uracil. Uridine + Orthophosphate <=> Uracil + alpha-D-Ribose 1-phosphate (R01876, EC 2.4.2.2). Catalysed by purine/pyrimidine-nucleoside phosphorylase: J9253_09670.
  CMP => Cytidine. CMP + H2O <=> Cytidine + Orthophosphate (R00511, EC 3.1.3.5). Catalysed by 5'/3'-nucleotidase: surE.
  CMP <=> CDP. ATP + CMP <=> ADP + CDP (R00512, EC 2.7.4.25). Catalysed by CMP/dCMP kinase: J9253_03110.
  Cytidine <=> Cytosine. Cytidine + Orthophosphate <=> Cytosine + alpha-D-Ribose 1-phosphate (R02296, EC 2.4.2.2). Catalysed by purine/pyrimidine-nucleoside phosphorylase: J9253_09670.
  dUMP => dUDP. ATP + dUMP <=> ADP + dUDP (R02098, EC 2.7.4.9). Catalysed by dTMP kinase: J9253_05365.
  dUMP => Deoxyuridine. dUMP + H2O <=> Deoxyuridine + Orthophosphate (R02102, EC 3.1.3.5). Catalysed by 5'/3'-nucleotidase: surE.
  dCMP => Deoxycytidine. dCMP + H2O <=> Deoxycytidine + Orthophosphate (R01664, EC 3.1.3.5). Catalysed by 5'/3'-nucleotidase: surE.
  dCMP <=> dCDP. ATP + dCMP <=> ADP + dCDP (R01665, EC 2.7.4.25). Catalysed by CMP/dCMP kinase: J9253_03110.
  dCTP => dUTP. dCTP + H2O <=> dUTP + Ammonia (R02325, EC 3.5.4.13). Catalysed by dCTP deaminase: J9253_05650.
  dTMP => Thymidine. dTMP + H2O <=> Thymidine + Orthophosphate (R01569, EC 3.1.3.5). Catalysed by 5'/3'-nucleotidase: surE.
  Thymidine <=> Thymine. Thymidine + Orthophosphate <=> Thymine + 2-Deoxy-D-ribose 1-phosphate (R01570, EC 2.4.2.2). Catalysed by purine/pyrimidine-nucleoside phosphorylase: J9253_09670.
  dTTP => dTMP. dTTP + H2O <=> dTMP + Diphosphate (R11323, EC 3.6.1.9, 3.6.1.-). Catalysed by nucleoside triphosphate diphosphatase: mazG (J9253_14355); nucleoside triphosphate pyrophosphatase: maf (J9253_09700).
  Adenosine <=> Adenine. Adenosine + Orthophosphate <=> Adenine + alpha-D-Ribose 1-phosphate (R01561, EC 2.4.2.1). Catalysed by purine-nucleoside/S-methyl-5'-thioadenosine phosphorylase / adenosine deaminase: pgeF; purine/pyrimidine-nucleoside phosphorylase: J9253_09670.
  Xanthine => Xanthosine 5'-phosphate. Xanthosine 5'-phosphate + Diphosphate <=> Xanthine + 5-Phospho-alpha-D-ribose 1-diphosphate (R02142, EC 2.4.2.8). Catalysed by hypoxanthine phosphoribosyltransferase: J9253_03370.
  Xanthosine 5'-phosphate => Xanthosine. Xanthosine 5'-phosphate + H2O <=> Xanthosine + Orthophosphate (R02719, EC 3.1.3.5). Catalysed by 5'/3'-nucleotidase: surE.
  Xanthosine <=> Xanthine. Xanthosine + Orthophosphate <=> Xanthine + alpha-D-Ribose 1-phosphate (R02297, EC 2.4.2.1). Catalysed by purine/pyrimidine-nucleoside phosphorylase: J9253_09670.
  ATP => AMP. ATP + H2O <=> AMP + Diphosphate (R00087, EC 3.6.1.9). Catalysed by nucleoside triphosphate diphosphatase: mazG.
  ATP => dATP. ATP + Formate <=> dATP + CO2 + H2O (R11634, EC 1.1.98.6). Catalysed by ribonucleoside-triphosphate reductase (formate): J9253_20530.
  GTP => GMP. GTP + H2O <=> GMP + Diphosphate (R00426, EC 3.6.1.9). Catalysed by nucleoside triphosphate diphosphatase: mazG.
  GTP => dGTP. GTP + Formate <=> dGTP + CO2 + H2O (R11633, EC 1.1.98.6). Catalysed by ribonucleoside-triphosphate reductase (formate): J9253_20530.
  UTP => UMP. UTP + H2O <=> UMP + Diphosphate (R00662, EC 3.6.1.9, 3.6.1.-). Catalysed by nucleoside triphosphate diphosphatase: mazG; nucleoside triphosphate pyrophosphatase: maf.
  UTP => dUTP. UTP + Formate <=> dUTP + CO2 + H2O (R11635, EC 1.1.98.6). Catalysed by ribonucleoside-triphosphate reductase (formate): J9253_20530.
  CTP => CMP. CTP + H2O <=> CMP + Diphosphate (R00515, EC 3.6.1.9, 3.6.1.-). Catalysed by nucleoside triphosphate diphosphatase: mazG; nucleoside triphosphate pyrophosphatase: maf.
  CTP => dCTP. CTP + Formate <=> dCTP + CO2 + H2O (R11636, EC 1.1.98.6). Catalysed by ribonucleoside-triphosphate reductase (formate): J9253_20530.
  XTP => Xanthosine 5'-phosphate. XTP + H2O <=> Xanthosine 5'-phosphate + Diphosphate (R02720, EC 3.6.1.66). Catalysed by XTP/dITP diphosphohydrolase: rdgB (J9253_18715).
  dIDP <=> dITP. ATP + dIDP <=> ADP + dITP (R03530, EC 2.7.4.6). Catalysed by nucleoside-diphosphate kinase: ndk.
  dITP => 2'-Deoxyinosine 5'-phosphate. dITP + H2O <=> 2'-Deoxyinosine 5'-phosphate + Diphosphate (R03531, EC 3.6.1.66). Catalysed by XTP/dITP diphosphohydrolase: rdgB.
  2'-Deoxyinosine 5'-phosphate => Deoxyinosine. 2'-Deoxyinosine 5'-phosphate + H2O <=> Deoxyinosine + Orthophosphate (R12958, EC 3.1.3.5). Catalysed by 5'/3'-nucleotidase: surE.
  IDP <=> ITP. ATP + IDP <=> ADP + ITP (R00722, EC 2.7.4.6). Catalysed by nucleoside-diphosphate kinase: ndk.
  dAMP <=> dADP. ATP + dAMP <=> ADP + dADP (R01547, EC 2.7.4.3). Catalysed by adenylate kinase: adk.
  dAMP => Deoxyadenosine. dAMP + H2O <=> Deoxyadenosine + Orthophosphate (R02088, EC 3.1.3.5). Catalysed by 5'/3'-nucleotidase: surE.

Modules complete in this genome
  Adenine ribonucleotide biosynthesis, IMP => ADP,ATP (M00049)
  Guanine ribonucleotide biosynthesis, IMP => GDP,GTP (M00050)
  Pyrimidine ribonucleotide biosynthesis, UMP => UDP/UTP,CDP/CTP (M00052)
  Deoxyribonucleotide biosynthesis, ADP/GDP/CDP/UDP => dATP/dGTP/dCTP/dUTP (M00053)
  Pyrimidine deoxyribonucleotide biosynthesis, UDP => dTTP (M00938)
  Guanine ribonucleotide degradation, GMP => Urate (M00959)
  Adenine ribonucleotide degradation, AMP => Urate (M00958)
